Transport, Inner Membrane in an organism or community that the file does not name (part 1 of 2)
Subsystem of SRR9222212.asm1 (Gibbons-Lab/2021_microbiome_course_data), a genome-scale metabolic model of an organism or community that the file does not name. It holds 172 reactions and 107 genes.
The model file names no subsystems; reactions are grouped by the subsystem or pathway that their identifiers have in BiGG, VMH, KEGG or MetaCyc, so a group may be only a fragment of its pathway.

1. 1,2 diacylglycerol transport via flipping (periplasm to cytoplasm, n-C12:0)
   1,2-Diacyl-sn-glycerol (didodecanoyl, n-C12:0) [periplasm] => 1,2-Diacyl-sn-glycerol (didodecanoyl, n-C12:0) [cytosol]
   MetaNetX MNXR94675

2. 1,2 diacylglycerol transport via flipping (periplasm to cytoplasm, n-C14:0)
   1,2-Diacyl-sn-glycerol (ditetradecanoyl, n-C14:0) [periplasm] => 1,2-Diacyl-sn-glycerol (ditetradecanoyl, n-C14:0) [cytosol]
   MetaNetX MNXR94676

3. 1,2 diacylglycerol transport via flipping (periplasm to cytoplasm, n-C14:1)
   1,2-Diacyl-sn-glycerol (ditetradec-7-enoyl, n-C14:1) [periplasm] => 1,2-Diacyl-sn-glycerol (ditetradec-7-enoyl, n-C14:1) [cytosol]
   MetaNetX MNXR94677

4. 1,2 diacylglycerol transport via flipping (periplasm to cytoplasm, n-C16:0)
   1,2-Diacyl-sn-glycerol (dihexadecanoyl, n-C16:0) [periplasm] => 1,2-Diacyl-sn-glycerol (dihexadecanoyl, n-C16:0) [cytosol]
   MetaNetX MNXR94678

5. 1,2 diacylglycerol transport via flipping (periplasm to cytoplasm, n-C16:1)
   1,2-Diacyl-sn-glycerol (dihexadec-9-enoyl, n-C16:1) [periplasm] => 1,2-Diacyl-sn-glycerol (dihexadec-9-enoyl, n-C16:1) [cytosol]
   MetaNetX MNXR94679

6. 1,2 diacylglycerol transport via flipping (periplasm to cytoplasm, n-C18:0)
   1,2-Diacyl-sn-glycerol (dioctadecanoyl, n-C18:0) [periplasm] => 1,2-Diacyl-sn-glycerol (dioctadecanoyl, n-C18:0) [cytosol]
   MetaNetX MNXR94680

7. 1,2 diacylglycerol transport via flipping (periplasm to cytoplasm, n-C18:1)
   1,2-Diacyl-sn-glycerol (dioctadec-11-enoyl, n-C18:1) [periplasm] => 1,2-Diacyl-sn-glycerol (dioctadec-11-enoyl, n-C18:1) [cytosol]
   MetaNetX MNXR94681

8. 2 5 diketo D gluconate transport via proton symport  reversible  periplasm
   2,5-diketo-D-gluconate [periplasm] + H+ [periplasm] => 2,5-diketo-D-gluconate [cytosol] + H+ [cytosol]

9. 2-Acyl-sn-glycero-3-phosphatidate (n-C14:1) transporter via facilitated diffusion (periplasm)
   2-tetradec-7-enoyl-sn-glycerol 3-phosphate [periplasm] => 2-tetradec-7-enoyl-sn-glycerol 3-phosphate [cytosol]
   MetaNetX MNXR94745

10. 2-Acyl-sn-glycero-3-phosphatidate (n-C16:1) transporter via facilitated diffusion (periplasm)
   2-hexadec-9-enoyl-sn-glycerol 3-phosphate [periplasm] => 2-hexadec-9-enoyl-sn-glycerol 3-phosphate [cytosol]
   MetaNetX MNXR94747

11. 2-Acyl-sn-glycero-3-phosphoethanolamine (n-C12:0) transporter via facilitated diffusion (periplasm)
   2-Acyl-sn-glycero-3-phosphoethanolamine (n-C12:0) [periplasm] => 2-Acyl-sn-glycero-3-phosphoethanolamine (n-C12:0) [cytosol]
   MetaNetX MNXR94750

12. 2-Acyl-sn-glycero-3-phosphoethanolamine (n-C14:1) transporter via facilitated diffusion (periplasm)
   2-Acyl-sn-glycero-3-phosphoethanolamine (n-C14:1) [periplasm] => 2-Acyl-sn-glycero-3-phosphoethanolamine (n-C14:1) [cytosol]
   MetaNetX MNXR94752

13. 2-Acyl-sn-glycero-3-phosphoethanolamine (n-C16:1) transporter via facilitated diffusion (periplasm)
   2-Acyl-sn-glycero-3-phosphoethanolamine (n-C16:1) [periplasm] => 2-Acyl-sn-glycero-3-phosphoethanolamine (n-C16:1) [cytosol]
   MetaNetX MNXR94754

14. 2-Acyl-sn-glycero-3-phosphoglycerol (n-C14:0) transporter via facilitated diffusion (periplasm)
   2-Acyl-sn-glycero-3-phosphoglycerol (n-C14:0) [periplasm] => 2-Acyl-sn-glycero-3-phosphoglycerol (n-C14:0) [cytosol]
   MetaNetX MNXR94765

15. 2-Acyl-sn-glycero-3-phosphoglycerol (n-C16:0) transporter via facilitated diffusion (periplasm)
   2-Acyl-sn-glycero-3-phosphoglycerol (n-C16:0) [periplasm] => 2-Acyl-sn-glycero-3-phosphoglycerol (n-C16:0) [cytosol]
   MetaNetX MNXR94767

16. 2-Acyl-sn-glycero-3-phosphoglycerol (n-C18:0) transporter via facilitated diffusion (periplasm)
   2-Acyl-sn-glycero-3-phosphoglycerol (n-C18:0) [periplasm] => 2-Acyl-sn-glycero-3-phosphoglycerol (n-C18:0) [cytosol]
   MetaNetX MNXR94769

17. 2-Acyl-sn-glycero-3-phosphoglycerol (n-C18:1) transporter via facilitated diffusion (periplasm)
   2-Acyl-sn-glycero-3-phosphoglycerol (n-C18:1) [periplasm] => 2-Acyl-sn-glycero-3-phosphoglycerol (n-C18:1) [cytosol]
   MetaNetX MNXR94770

18. 2 ketogluconate transporter
   2-Dehydro-D-gluconate [periplasm] + H+ [periplasm] => 2-Dehydro-D-gluconate [cytosol] + H+ [cytosol]
   MetaNetX MNXR94790

19. 4 Oxopentanoate transport via Na symport
   4 Oxopentanoate [periplasm] + Sodium [periplasm] => 4 Oxopentanoate [cytosol] + Sodium [cytosol]

20. N-Acetyl-D-glucosamine transport via PEP:Pyr PTS  (periplasm)
   N-Acetyl-D-glucosamine [periplasm] + Phosphoenolpyruvate [cytosol] => N-Acetyl-D-glucosamine 6-phosphate [cytosol] + Pyruvate [cytosol]
   Genes: k141_188_55
   MetaNetX MNXR95253

21. Adenine transport via proton symport (reversible) (periplasm)
   Adenine [periplasm] + H+ [periplasm] => Adenine [cytosol] + H+ [cytosol]
   Genes: k141_102_45
   Rhea 28719, 28720; MetaNetX MNXR95446

22. Adenosine transport in via proton symport (periplasm)
   Adenosine [periplasm] + H+ [periplasm] => Adenosine [cytosol] + H+ [cytosol]
   Rhea 29987, 29988; MetaNetX MNXR95461

23. AEP transport via ABC system periplasm
   2-Aminoethylphosphonate [periplasm] + ATP [cytosol] + H2O [cytosol] => 2-Aminoethylphosphonate [cytosol] + ADP [cytosol] + H+ [cytosol] + Phosphate [cytosol]
   Genes: k141_14_12 or (k141_188_27 and k141_188_29) or (k141_194_23 and k141_38_40)
   Rhea 32775, 32776; MetaNetX MNXR95498

24. D-alanyl-D-alanine (DalaDala) transport via ABC system (periplasm)
   D-Alanyl-D-alanine [periplasm] + ATP [cytosol] + H2O [cytosol] => ADP [cytosol] + D-Alanyl-D-alanine [cytosol] + H+ [cytosol] + Phosphate [cytosol]
   Genes: (k141_141_50 and k141_88_3 and k141_88_4 and k141_90_6) or (k141_141_50 and k141_88_4 and k141_90_6 and k141_90_7) or (k141_141_50 and k141_88_3 and k141_88_4 and k141_90_6 and k141_90_7) or (k141_160_15 and k141_173_5 and k141_173_6 and k141_173_8 and k141_90_5) or (k141_160_15 and k141_173_5 and k141_173_6 and k141_88_4 and k141_90_4) or (k141_160_15 and k141_173_5 and k141_173_6 and k141_90_4 and k141_90_5) or (k141_160_15 and k141_173_5 and k141_173_8 and k141_88_4 and k141_88_5)
   MetaNetX MNXR95677

25. L-alanine transport via ABC system (periplasm)
   L-Alanine [periplasm] + ATP [cytosol] + H2O [cytosol] => ADP [cytosol] + L-Alanine [cytosol] + H+ [cytosol] + Phosphate [cytosol]
   Genes: (k141_188_17 and k141_188_18 and k141_188_19 and k141_257_33) or (k141_188_18 and k141_188_19 and k141_188_20 and k141_257_36)
   MetaNetX MNXR95703

26. L-arabinose transport via ABC system (periplasm), EC 3.6.3.17
   L-Arabinose [periplasm] + ATP [cytosol] + H2O [cytosol] => ADP [cytosol] + L-Arabinose [cytosol] + H+ [cytosol] + Phosphate [cytosol]
   Genes: k141_187_10 and k141_187_9
   MetaNetX MNXR95935

27. L-arginine transport via ABC system (periplasm), EC 3.6.3.21
   L-Arginine [periplasm] + ATP [cytosol] + H2O [cytosol] => ADP [cytosol] + L-Arginine [cytosol] + H+ [cytosol] + Phosphate [cytosol]
   Genes: k141_208_55 or k141_51_6 or (k141_121_29 and k141_55_21) or (k141_223_17 and k141_55_21) or (k141_238_18 and k141_238_19) or (k141_238_18 and k141_55_21) or (k141_51_6 and k141_55_20) or (k141_55_21 and k141_93_49) or (k141_120_2 and k141_238_20 and k141_55_20) or (k141_238_20 and k141_51_6 and k141_55_20)
   Rhea 29879, 29880; MetaNetX MNXR95952

28. L-aspartate transport via ABC system (periplasm), EC 3.6.3.21
   L-Aspartate [periplasm] + ATP [cytosol] + H2O [cytosol] => ADP [cytosol] + L-Aspartate [cytosol] + H+ [cytosol] + Phosphate [cytosol]
   Genes: k141_223_17 or (k141_135_4 and k141_238_19) or (k141_223_16 and k141_223_17) or (k141_238_18 and k141_238_19)
   Rhea 29039, 29040; MetaNetX MNXR96103

29. Bicarbonate transport via ABC system (periplasm)
   ATP [cytosol] + H2O [cytosol] + Bicarbonate [periplasm] => ADP [cytosol] + H+ [cytosol] + Bicarbonate [cytosol] + Phosphate [cytosol]
   Genes: k141_69_3
   MetaNetX MNXR96227

30. Benzyl alcohol transport in via proton symport (periplasm)
   Benzyl alcohol [periplasm] + H+ [periplasm] => Benzyl alcohol [cytosol] + H+ [cytosol]
   MetaNetX MNXR96360

31. Calcium transport via ABC system (periplasm), EC 3.6.3.8
   ATP [cytosol] + Calcium [periplasm] + H2O [cytosol] => ADP [cytosol] + Calcium [cytosol] + H+ [cytosol] + Phosphate [cytosol]
   Genes: k141_188_53 or k141_72_8
   Rhea 18105, 18106; MetaNetX MNXR96434

32. Cellobiose transport via PEPPyr PTS
   Cellobiose [extracellular space] + Phosphoenolpyruvate [cytosol] => 6-Phospho-beta-D-glucosyl-(1,4)-D-glucose [cytosol] + Pyruvate [cytosol]
   Genes: k141_188_55
   MetaNetX MNXR96586

33. L-Cysteinylglycine (Cys-Gly) transport via ABC system (periplasm)
   ATP [cytosol] + Cys Gly [periplasm] + H2O [cytosol] => ADP [cytosol] + Cys Gly [cytosol] + H+ [cytosol] + Phosphate [cytosol]
   Genes: (k141_160_15 and k141_173_5 and k141_173_6 and k141_173_8 and k141_90_5) or (k141_160_15 and k141_173_5 and k141_173_6 and k141_88_4 and k141_90_4) or (k141_160_15 and k141_173_5 and k141_173_6 and k141_90_4 and k141_90_5) or (k141_160_15 and k141_173_5 and k141_173_8 and k141_88_4 and k141_88_5)
   MetaNetX MNXR96656

34. Chitobiose transport via PEP:Pyr PTS (periplasm)
   N,N'-diacetylchitobiose [periplasm] + Phosphoenolpyruvate [cytosol] => Diacetylchitobiose-6-phosphate [cytosol] + Pyruvate [cytosol]
   Genes: k141_188_55
   MetaNetX MNXR138170

35. Chloramphenicol transport via diffusion  periplasm to cytosol
   Chloramphenicol [periplasm] => Chloramphenicol [cytosol]

36. CO2 transporter via diffusion (periplasm)
   CO2 [periplasm] <=> CO2 [cytosol]
   Genes: none (spontaneous)
   MetaNetX MNXR96810

37. Conyferyl alcohol transport via diffusion   periplasm
   Coniferol [periplasm] <=> Coniferol [cytosol]
   MetaNetX MNXR96848

38. L-carnitine transport via ABC system (periplasm)
   ATP [cytosol] + L-Carnitine [periplasm] + H2O [cytosol] => ADP [cytosol] + L-Carnitine [cytosol] + H+ [cytosol] + Phosphate [cytosol]
   Genes: k141_174_12 or k141_188_27 or k141_188_29 or k141_208_55
   Rhea 38719, 38720; MetaNetX MNXR96905

39. Copper transport via ABC system (periplasm), EC 3.6.3.4
   ATP [cytosol] + Copper [periplasm] + H2O [cytosol] => ADP [cytosol] + Copper [cytosol] + H+ [cytosol] + Phosphate [cytosol]
   Genes: k141_223_24 or k141_51_6
   Rhea 10376, 10377; MetaNetX MNXR96952

40. Cytidine transport in via proton symport (periplasm)
   Cytidine [periplasm] + H+ [periplasm] => Cytidine [cytosol] + H+ [cytosol]
   Rhea 29983, 29984; MetaNetX MNXR97044

41. Co transport via diffusion (periplasm to cytosol)
   Carbon monoxide [periplasm] <=> Carbon monoxide [cytosol]
   Genes: none (spontaneous)
   MetaNetX MNXR96863

42. D-alanine transport via ABC peptide transporter
   D-Alanine [periplasm] + ATP [cytosol] + H2O [cytosol] => ADP [cytosol] + D-Alanine [cytosol] + H+ [cytosol] + Phosphate [cytosol]
   Genes: k141_188_17 and k141_188_18 and k141_188_19 and k141_257_33

43. 1-deoxy-d-xyluose transport
   1-deoxy-D-xylulose [periplasm] + H+ [periplasm] => 1-deoxy-D-xylulose [cytosol] + H+ [cytosol]
   MetaNetX MNXR97834

44. FAD transporter, periplasm
   FAD [cytosol] => FAD [periplasm]

45. Iron (III) transport via ABC system (GTP) (periplasm)
   Iron (Fe3+) [periplasm] + GTP [cytosol] + H2O [cytosol] => Iron (Fe3+) [cytosol] + GDP [cytosol] + H+ [cytosol] + Phosphate [cytosol]
   Genes: k141_55_147
   MetaNetX MNXR99513

46. Enterochelin transport2 via ABC system periplasm
   ATP [cytosol] + Enterochelin [cytosol] + H2O [cytosol] => ADP [cytosol] + Enterochelin [periplasm] + H+ [cytosol] + Phosphate [cytosol]
   Genes: k141_114_2 or k141_188_45
   MetaNetX MNXR99542

47. Enterochelin transport (secretion)
   Enterochelin [cytosol] + H+ [periplasm] => Enterochelin [periplasm] + H+ [cytosol]
   Genes: k141_223_28
   Rhea 29435, 29436; MetaNetX MNXR99550

48. Ferulate transport via diffusion   periplasm
   Ferulate [periplasm] <=> Ferulate [cytosol]
   MetaNetX MNXR99584

49. Formamide transport
   Formamide [cytosol] <=> Formamide [periplasm]
   MetaNetX MNXR99611

50. Fructose transport via PEP:Pyr PTS (f6p generating) (periplasm)
   D-Fructose [periplasm] + Phosphoenolpyruvate [cytosol] => D-Fructose 6-phosphate [cytosol] + Pyruvate [cytosol]
   Genes: k141_188_55
   MetaNetX MNXR99662

51. D-fructose transport via PEP:Pyr PTS (periplasm)
   D-Fructose [periplasm] + Phosphoenolpyruvate [cytosol] => D-Fructose 1-phosphate [cytosol] + Pyruvate [cytosol]
   Genes: k141_188_55
   MetaNetX MNXR99661

52. Sn-glycerol-3-phosphocholine transport via ABC system (periplasm)
   ATP [cytosol] + Sn-Glycero-3-phosphocholine [periplasm] + H2O [cytosol] => ADP [cytosol] + Sn-Glycero-3-phosphocholine [cytosol] + H+ [cytosol] + Phosphate [cytosol]
   Genes: k141_143_9 and k141_149_61 and k141_178_2
   MetaNetX MNXR99873

53. Sn-glycerol-3-phosphoethanolamine transport via ABC system (periplasm)
   ATP [cytosol] + Sn-Glycero-3-phosphoethanolamine [periplasm] + H2O [cytosol] => ADP [cytosol] + Sn-Glycero-3-phosphoethanolamine [cytosol] + H+ [cytosol] + Phosphate [cytosol]
   Genes: k141_143_9 and k141_149_61 and k141_178_2
   MetaNetX MNXR99883

54. Sn-glycerol-3-phosphoglycerol transport via ABC system (periplasm)
   ATP [cytosol] + Glycerophosphoglycerol [periplasm] + H2O [cytosol] => ADP [cytosol] + Glycerophosphoglycerol [cytosol] + H+ [cytosol] + Phosphate [cytosol]
   Genes: k141_143_9 and k141_149_61 and k141_178_2
   MetaNetX MNXR99885

55. Sn-glycerol-3-phosphoethanolamine transport via ABC system (periplasm)
   ATP [cytosol] + Sn-Glycero-3-phospho-1-inositol [periplasm] + H2O [cytosol] => ADP [cytosol] + Sn-Glycero-3-phospho-1-inositol [cytosol] + H+ [cytosol] + Phosphate [cytosol]
   Genes: k141_143_9 and k141_149_61 and k141_178_2
   MetaNetX MNXR99887

56. Sn-glycerol-3-phosphoserine transport via ABC system (periplasm)
   ATP [cytosol] + Glycerophosphoserine [periplasm] + H2O [cytosol] => ADP [cytosol] + Glycerophosphoserine [cytosol] + H+ [cytosol] + Phosphate [cytosol]
   Genes: k141_143_9 and k141_149_61 and k141_178_2
   MetaNetX MNXR99892

57. D-galactose transport via ABC system (periplasm), EC 3.6.3.17
   ATP [cytosol] + D-Galactose [periplasm] + H2O [cytosol] => ADP [cytosol] + D-Galactose [cytosol] + H+ [cytosol] + Phosphate [cytosol]
   Genes: k141_187_10 and k141_187_9
   MetaNetX MNXR100023

58. D-gluconate transport via proton symport, reversible (periplasm)
   D-Gluconate [periplasm] + H+ [periplasm] => D-Gluconate [cytosol] + H+ [cytosol]
   Genes: k141_221_10
   Rhea 28831, 28832; MetaNetX MNXR100209

59. D-glucose transport via ABC system (periplasm), EC 3.6.3.17
   ATP [cytosol] + D-Glucose [periplasm] + H2O [cytosol] => ADP [cytosol] + D-Glucose [cytosol] + H+ [cytosol] + Phosphate [cytosol]
   Genes: (k141_187_10 and k141_187_9) or (k141_143_9 and k141_197_7 and k141_197_8)
   MetaNetX MNXR100236

60. D-glucose transport via PEP:Pyr PTS (periplasm)
   D-Glucose [periplasm] + Phosphoenolpyruvate [cytosol] => D-Glucose 6-phosphate [cytosol] + Pyruvate [cytosol]
   Genes: k141_188_55
   MetaNetX MNXR100237

61. L-glutamine transport via ABC system (periplasm), EC 3.6.3.21
   ATP [cytosol] + L-Glutamine [periplasm] + H2O [cytosol] => ADP [cytosol] + L-Glutamine [cytosol] + H+ [cytosol] + Phosphate [cytosol]
   Genes: (k141_223_16 and k141_238_18) or (k141_223_17 and k141_55_21) or (k141_238_18 and k141_55_21)
   Rhea 29895, 29896; MetaNetX MNXR100258

62. 4-aminobutyrate/glutamate antiport (periplasm)
   4-Aminobutanoate [cytosol] + L-Glutamate [periplasm] <=> 4-Aminobutanoate [periplasm] + L-Glutamate [cytosol]
   Rhea 28919, 28920; MetaNetX MNXR100276

63. L-glutamate transport via ABC system (periplasm), EC 3.6.3.21
   ATP [cytosol] + L-Glutamate [periplasm] + H2O [cytosol] => ADP [cytosol] + L-Glutamate [cytosol] + H+ [cytosol] + Phosphate [cytosol]
   Genes: k141_223_17 or (k141_135_4 and k141_238_19) or (k141_223_16 and k141_223_17) or (k141_238_18 and k141_238_19)
   Rhea 29035, 29036; MetaNetX MNXR100299

64. Sn-Glycerol 3-phosphate transport via ABC system (periplasm), EC 3.6.3.20
   ATP [cytosol] + Glycerol 3-phosphate [periplasm] + H2O [cytosol] => ADP [cytosol] + Glycerol 3-phosphate [cytosol] + H+ [cytosol] + Phosphate [cytosol]
   Genes: k141_143_9 and k141_149_61 and k141_178_2
   Rhea 21668, 21669; MetaNetX MNXR100320

65. Glycerol transport via channel (periplasm)
   Glycerol [cytosol] <=> Glycerol [periplasm]
   Genes: none (spontaneous)
   Rhea 29675, 29676; MetaNetX MNXR100343

66. Guanine transport in via proton symport (periplasm)
   Guanine [periplasm] + H+ [periplasm] => Guanine [cytosol] + H+ [cytosol]
   Genes: k141_102_45
   MetaNetX MNXR100466

67. Guanine transport via diffusion (periplasm)
   Guanine [periplasm] <=> Guanine [cytosol]
   Genes: k141_102_45
   MetaNetX MNXR100465

68. H2O transport via diffusion (periplasm)
   H2O [periplasm] <=> H2O [cytosol]
   Genes: none (spontaneous)
   Rhea 29667, 29668; MetaNetX MNXR98641

69. Hydrogen transport diffusion (periplasm)
   Hydrogen [periplasm] <=> Hydrogen [cytosol]
   Genes: k141_100_4 (can also be spontaneous)
   MetaNetX MNXR100495

70. Mercury  Hg2  transport via diffusion  periplasm to cytoplasm
   Mercury charged 2 [periplasm] => Mercury charged 2 [cytosol]

71. L-histidine transport via ABC system (periplasm), EC 3.6.3.21
   ATP [cytosol] + H2O [cytosol] + L-Histidine [periplasm] => ADP [cytosol] + H+ [cytosol] + L-Histidine [cytosol] + Phosphate [cytosol]
   Genes: k141_208_55 or (k141_121_29 and k141_55_21) or (k141_238_18 and k141_238_19) or (k141_238_18 and k141_55_21) or (k141_55_20 and k141_55_21 and k141_93_49) or (k141_188_18 and k141_188_19 and k141_188_20 and k141_257_36)
   Rhea 29891, 29892; MetaNetX MNXR100644

72. Hypoxanthine transport in via proton symport (periplasm)
   H+ [periplasm] + Hypoxanthine [periplasm] => H+ [cytosol] + Hypoxanthine [cytosol]
   Genes: k141_102_45
   MetaNetX MNXR100748

73. Hypoxanthine transport (periplasm)
   Hypoxanthine [periplasm] <=> Hypoxanthine [cytosol]
   Genes: k141_102_45
   MetaNetX MNXR100749

74. L-isoleucine transport via ABC system (periplasm)
   ATP [cytosol] + H2O [cytosol] + L-Isoleucine [periplasm] => ADP [cytosol] + H+ [cytosol] + L-Isoleucine [cytosol] + Phosphate [cytosol]
   Genes: (k141_238_18 and k141_238_19) or (k141_188_17 and k141_188_18 and k141_188_19 and k141_257_33) or (k141_188_17 and k141_188_20 and k141_257_34 and k141_257_35)
   Rhea 29819, 29820; MetaNetX MNXR100821

75. Indole transport via proton symport, irreversible (periplasm)
   H+ [periplasm] + Indole [periplasm] => H+ [cytosol] + Indole [cytosol]
   Genes: k141_93_2
   Rhea 29227, 29228; MetaNetX MNXR100835

76. L-leucine transport via ABC system (periplasm)
   ATP [cytosol] + H2O [cytosol] + L-Leucine [periplasm] => ADP [cytosol] + H+ [cytosol] + L-Leucine [cytosol] + Phosphate [cytosol]
   Genes: (k141_238_18 and k141_238_19) or (k141_188_17 and k141_188_18 and k141_188_19 and k141_257_33) or (k141_188_17 and k141_188_20 and k141_257_34 and k141_257_35) or (k141_188_18 and k141_188_19 and k141_188_20 and k141_257_36)
   Rhea 29807, 29808; MetaNetX MNXR101054

77. L-lysine transport via ABC system (periplasm), EC 3.6.3.21
   ATP [cytosol] + H2O [cytosol] + L-Lysine [periplasm] => ADP [cytosol] + H+ [cytosol] + L-Lysine [cytosol] + Phosphate [cytosol]
   Genes: k141_208_55 or (k141_11_10 and k141_55_21) or (k141_121_29 and k141_55_21) or (k141_223_17 and k141_55_21) or (k141_238_18 and k141_55_21) or (k141_55_21 and k141_93_49)
   Rhea 29887, 29888; MetaNetX MNXR101265

78. Maltohexaose transport via ABC system (periplasm)
   ATP [cytosol] + H2O [cytosol] + Maltohexaose [periplasm] => ADP [cytosol] + H+ [cytosol] + Maltohexaose [cytosol] + Phosphate [cytosol]
   Genes: (k141_143_9 and k141_158_20 and k141_220_75) or (k141_143_9 and k141_211_17 and k141_220_75) or (k141_143_9 and k141_211_17 and k141_36_17)
   MetaNetX MNXR101353

79. Maltose transport via ABC system (periplasm), EC 3.6.3.19
   ATP [cytosol] + H2O [cytosol] + Maltose [periplasm] => ADP [cytosol] + H+ [cytosol] + Maltose [cytosol] + Phosphate [cytosol]
   Genes: (k141_143_9 and k141_158_20 and k141_220_75) or (k141_143_9 and k141_211_17 and k141_220_75) or (k141_143_9 and k141_211_17 and k141_36_17)
   Rhea 22132, 22133; MetaNetX MNXR101362

80. Maltose transport via PEP:Pyr PTS (periplasm)
   Maltose [periplasm] + Phosphoenolpyruvate [cytosol] => Maltose 6'-phosphate [cytosol] + Pyruvate [cytosol]
   Genes: k141_188_55
   MetaNetX MNXR101363

81. 2-O-alpha-mannosyl-D-glycerate transport via PEP:Pyr PTS (periplasm)
   2(alpha-D-Mannosyl)-D-glycerate [periplasm] + Phosphoenolpyruvate [cytosol] => 2(alpha-D-Mannosyl-6-phosphate)-D-glycerate [cytosol] + Pyruvate [cytosol]
   Genes: k141_188_55
   MetaNetX MNXR101394

82. D-mannose transport via PEP:Pyr PTS (periplasm)
   D-Mannose [periplasm] + Phosphoenolpyruvate [cytosol] => D-Mannose 6-phosphate [cytosol] + Pyruvate [cytosol]
   Genes: k141_188_55
   MetaNetX MNXR101401

83. Methanol reversible transport via diffusion (periplasm)
   Methanol [periplasm] <=> Methanol [cytosol]
   Genes: none (spontaneous)
   Rhea 34871, 34872; MetaNetX MNXR101464

84. D-methionine transport via ABC system (periplasm)
   ATP [cytosol] + H2O [cytosol] + D-Methionine [periplasm] => ADP [cytosol] + H+ [cytosol] + D-Methionine [cytosol] + Phosphate [cytosol]
   Genes: (k141_50_8 and k141_50_9) or (k141_50_10 and k141_50_8 and k141_50_9)
   Rhea 29767, 29768; MetaNetX MNXR101472

85. L-methionine transport via ABC system (periplasm)
   ATP [cytosol] + H2O [cytosol] + L-Methionine [periplasm] => ADP [cytosol] + H+ [cytosol] + L-Methionine [cytosol] + Phosphate [cytosol]
   Genes: (k141_238_18 and k141_238_19) or (k141_50_8 and k141_50_9) or (k141_50_10 and k141_50_8 and k141_50_9)
   Rhea 29779, 29780; MetaNetX MNXR101489

86. Passive diffusion
   M-Xylene [periplasm] <=> M-Xylene [cytosol]
   MetaNetX MNXR101794

87. Nitrate transport via ABC system (periplasm), EC 3.6.3.26
   ATP [cytosol] + H2O [cytosol] + Nitrate [periplasm] => ADP [cytosol] + H+ [cytosol] + Nitrate [cytosol] + Phosphate [cytosol]
   Genes: k141_154_6 or k141_69_3
   Rhea 13181, 13182; MetaNetX MNXR101991

88. Ornithine transport via ABC system (periplasm), EC 3.6.3.21
   ATP [cytosol] + H2O [cytosol] + Ornithine [periplasm] => ADP [cytosol] + H+ [cytosol] + Ornithine [cytosol] + Phosphate [cytosol]
   Genes: k141_208_55 or (k141_11_10 and k141_55_21) or (k141_121_29 and k141_55_21) or (k141_223_17 and k141_55_21) or (k141_238_18 and k141_55_21) or (k141_55_21 and k141_93_49)
   Rhea 29883, 29884; MetaNetX MNXR102222

89. Phosphatidate transport via ABC system (n-C12:0, periplasm)
   ATP [cytosol] + H2O [cytosol] + 1,2-didodecanoyl-sn-glycerol 3-phosphate [cytosol] => ADP [cytosol] + H+ [cytosol] + 1,2-didodecanoyl-sn-glycerol 3-phosphate [periplasm] + Phosphate [cytosol]
   Genes: k141_114_2 or k141_188_45 or k141_241_13
   MetaNetX MNXR102304